Cecum.out.p_ctg.gfa.seq.fa.len.circular.fa.085 (ParkinsonLab/ChickenGIT_modeling): 4-nitrophenol degradation I
Organism: an organism or community that the file does not name
4 reactions and 1 gene.

1. 4-Hydroxymuconic-semialdehyde:NAD+ oxidoreductase, EC 1.2.1.61
   H2O + NAD + 4-Hydroxymuconic semialdehyde -> 2 H+ + NADH + Maleylacetate  (cytosol)
   Genes: Cecum_out_p_ctg_gfa_seq_fa_len_circular__917470_916046

2. 3-oxoadipate:NAD+ oxidoreductase, EC 1.3.1.32
   H+ + NADH + Maleylacetate -> NAD + 3-Oxoadipate  (cytosol)
   Genes: Cecum_out_p_ctg_gfa_seq_fa_len_circular__917470_916046

3. 3-oxoadipate:NADP+ oxidoreductase, EC 1.3.1.32
   H+ + NADPH + Maleylacetate -> NADP + 3-Oxoadipate  (cytosol)
   Genes: Cecum_out_p_ctg_gfa_seq_fa_len_circular__917470_916046

4. maleylacetate reductase, EC 1.3.1.32
   H+ + NADH + 5-Methylmaleylacetate -> NAD + 2-Methyl-3-oxoadipate  (cytosol)
   Genes: Cecum_out_p_ctg_gfa_seq_fa_len_circular__917470_916046